2702.469 (emmamglass/bacterialvaginosis_interactions): Amino sugar and nucleotide sugar metabolism
Organism: Gardnerella vaginalis
11 reactions and 10 genes.
The model file names no subsystems; reactions are grouped by the subsystem or pathway that their identifiers have in BiGG, VMH, KEGG or MetaCyc, so a group may be only a fragment of its pathway.
The model names genes by KEGG entries, such as vig:BKP57_05100. These are probably homologs, not this organism's own genes.

reaction | equation | compartment | EC | gene rule | PMID
rxn15005_c: chitobiose N-acetylglucosaminohydrolase | Chitobiose + H2O <=> 2 N-Acetyl-beta-D-glucosamine | cytosol | 3.2.1.52 | vig:BKP57_05100 or gdj:Gdia_1396 | -
rxn01484_c: N-Acetyl-D-glucosamine-6-phosphate amidohydrolase | N-Acetyl-D-glucosamine 6-phosphate + H2O <=> Acetate + D-Glucosamine phosphate | cytosol | 3.5.1.25 | gvg:HMPREF0421_20182 | -
rxn32450_c: Phosphoglucosamine Mutase | D-Glucosamine phosphate <=> D-Glucosamine1-phosphate | cytosol | 5.4.2.10 | gvg:HMPREF0421_20430 | -
rxn30020_c: Glucosamine-1-Phosphate N-Acetyltransferase | D-Glucosamine1-phosphate + Acetyl-CoA => CoA + H+ + N-Acetyl-D-glucosamine1-phosphate | cytosol | 2.3.1.157 | gvh:HMPREF9231_0599 | -
rxn30068_c: Udp-N-Acetylglucosamine Diphosphorylase | N-Acetyl-D-glucosamine1-phosphate + UTP <=> PPi + UDP-N-acetylglucosamine | cytosol | 2.7.7.23 | gvh:HMPREF9231_0599 | -
rxn00461_c: Phosphoenolpyruvate:Udp-N-Acetyl-D-Glucosamine 1-Carboxyvinyl-Transferase | UDP-N-acetylglucosamine + Phosphoenolpyruvate => UDP-N-acetylglucosamine enolpyruvate + Phosphate | cytosol | 2.5.1.7 | gvh:HMPREF9231_1225 | -
rxn02285_c: UDP-N-acetylmuramate:NADP+ oxidoreductase | NADP + UDP-MurNAc <=> UDP-N-acetylglucosamine enolpyruvate + NADPH + H+ | cytosol | 1.1.1.158, 1.3.1.98 | gvh:HMPREF9231_0227 | -
rxn02284_c: UDP-N-acetylmuramate:NADP+ oxidoreductase | UDP-MurNAc + NAD <=> NADH + H+ + UDP-N-acetylglucosamine enolpyruvate | cytosol | 1.1.1.158, 1.3.1.98 | gvh:HMPREF9231_0227 | -
rxn15061_c: D-Glucosamine-6-Phosphate Aminohydrolase (Ketol Isomerizing) | H2O + D-Glucosamine phosphate <=> NH3 + 6-O-phosphonato-beta-D-fructofuranose | cytosol | 3.5.99.6 | gvh:HMPREF9231_0060 | -
rxn01506_c: N-Acetyl-D-glucosamine 6-phosphate 2-epimerase | N-Acetyl-D-glucosamine 6-phosphate <=> N-Acetylmannosamine 6-phosphate | cytosol | 5.1.3.9 | gvg:HMPREF0421_20175 | -
rxn07476_c: Udp-4-Deoxy-4-Formamido-L-Arabinose:Undecaprenyl-Phosphate 4-Deoxy-4-Formamido-L-Arabinosyltransferase | UDP-L-Ara4FN + H+ + Undecaprenylphosphate <=> Undecaprenyl phosphate alpha-L-Ara4FN + UDP | cytosol | 2.4.2.-, 2.7.8.30 | pmai:CF386_11325 | -

Genes: vig:BKP57_05100, gdj:Gdia_1396, gvg:HMPREF0421_20182, gvg:HMPREF0421_20175, gvh:HMPREF9231_0227, gvh:HMPREF9231_1225, gvh:HMPREF9231_0599, pmai:CF386_11325, gvg:HMPREF0421_20430, gvh:HMPREF9231_0060